SRR9274813.asm1 (Gibbons-Lab/2021_microbiome_course_data): PEP-dependent transporter
Organism: an organism or community that the file does not name
3 reactions and 2 genes.
The model file names no subsystems; reactions are grouped by the subsystem or pathway that their identifiers have in BiGG, VMH, KEGG or MetaCyc, so a group may be only a fragment of its pathway.

1. FUCpts
   L-fuculose [extracellular space] + Phosphoenolpyruvate [cytosol] → L-Fuculose 1-phosphate [cytosol] + Pyruvate [cytosol]

2. GLCADpts
   Alpha D-glucose [extracellular space] + Phosphoenolpyruvate [cytosol] → Alpha-D-glucose 6 phosphate [cytosol] + Pyruvate [cytosol]
   Genes: k141_50_21

3. D-sorbitol transport via PEP:Pyr PTS
   Phosphoenolpyruvate [cytosol] + D-Sorbitol [extracellular space] → Pyruvate [cytosol] + D-Sorbitol 6-phosphate [cytosol]
   Genes: k141_41_178